Glutathione metabolism - Stenotrophomonas maltophilia JV3
KEGG pathway buj00480
Organism: Stenotrophomonas maltophilia JV3 (Prokaryotes > Bacteria > other Gammaproteobacteria > Stenotrophomonas)
Projected from a reference pathway through KEGG orthologs, so not all of it need apply to this organism.
Class: Metabolism > Metabolism of other amino acids

Glutathione biosynthesis, glutamate => glutathione (module M00118, complete in this genome)
1. L-Glutamate => gamma-L-Glutamyl-L-cysteine. ATP + L-Glutamate + L-Cysteine <=> ADP + Orthophosphate + gamma-L-Glutamyl-L-cysteine (R00894, EC 6.3.2.2). Catalysed by glutamate---cysteine ligase: BurJV3_3435.
2. gamma-L-Glutamyl-L-cysteine => Glutathione. ATP + gamma-L-Glutamyl-L-cysteine + Glycine <=> ADP + Orthophosphate + Glutathione (R00497, EC 6.3.2.3). Catalysed by glutathione synthase: BurJV3_3118.

Further reactions
- NADPH + Glutathione disulfide => NADP+ + Glutathione. 2 Glutathione + NADP+ <=> Glutathione disulfide + NADPH + H+ (R00115, EC 1.8.1.7). Catalysed by glutathione reductase (NADPH): BurJV3_2916.
- Glutathione => Glutathione disulfide. Hydrogen peroxide + 2 Glutathione <=> Glutathione disulfide + 2 H2O (R00274, EC 1.11.1.9). Catalysed by glutathione peroxidase: BurJV3_2633, BurJV3_2677, BurJV3_4068.
- Glutathione => Cys-Gly + L-Glutamate. Glutathione + H2O <=> Cys-Gly + L-Glutamate (R00494, EC 3.4.19.13). Catalysed by gamma-glutamyltranspeptidase / glutathione hydrolase: BurJV3_1600, BurJV3_3361.
- Cys-Gly => Glycine + L-Cysteine. Cys-Gly + H2O <=> L-Cysteine + Glycine (R00899, EC 3.4.11.1). Catalysed by leucyl aminopeptidase: BurJV3_0289, BurJV3_0549.
- Glutathione + L-Amino acid => (5-L-Glutamyl)-L-amino acid + Cys-Gly. Glutathione + L-Amino acid <=> Cys-Gly + (5-L-Glutamyl)-L-amino acid (R01262, EC 2.3.2.2). Catalysed by gamma-glutamyltranspeptidase / glutathione hydrolase: BurJV3_1600, BurJV3_3361.
- RX + Glutathione => R-S-Glutathione. RX + Glutathione <=> Halide + R-S-Glutathione (R03522, EC 2.5.1.18). Catalysed by glutathione S-transferase: BurJV3_0801, BurJV3_1348, BurJV3_1670, BurJV3_2650, BurJV3_2658, BurJV3_2670, BurJV3_3181, BurJV3_3604, BurJV3_3646, BurJV3_4071.
- R-S-Glutathione => R-S-Cysteinylglycine + L-Glutamate. R-S-Glutathione + H2O <=> R-S-Cysteinylglycine + L-Glutamate (R03916, EC 2.3.2.2). Catalysed by gamma-glutamyltranspeptidase / glutathione hydrolase: BurJV3_1600, BurJV3_3361.
- R-S-Cysteinylglycine => S-Substituted L-cysteine + Glycine. R-S-Cysteinylglycine + H2O <=> S-Substituted L-cysteine + Glycine (R04951, EC 3.4.11.1). Catalysed by leucyl aminopeptidase: BurJV3_0289, BurJV3_0549.
- Glutathione => Glutathione disulfide. 2 Glutathione + ROOH <=> Glutathione disulfide + H2O + ROH (R12578, EC 1.11.1.27). Catalysed by glutaredoxin/glutathione-dependent peroxiredoxin: BurJV3_3048.
- NADP+ => NADPH. Isocitrate + NADP+ <=> 2-Oxoglutarate + CO2 + NADPH + H+ (R00267, EC 1.1.1.42). Catalysed by isocitrate dehydrogenase: BurJV3_3718.
- NADP+ => NADPH. 6-Phospho-D-gluconate + NADP+ <=> D-Ribulose 5-phosphate + CO2 + NADPH + H+ (R01528, EC 1.1.1.44). Catalysed by 6-phosphogluconate dehydrogenase: BurJV3_3481.
- NADP+ => NADPH. beta-D-Glucose 6-phosphate + NADP+ <=> D-Glucono-1,5-lactone 6-phosphate + NADPH + H+ (R02736, EC 1.1.1.363, 1.1.1.49). Catalysed by glucose-6-phosphate 1-dehydrogenase: BurJV3_1579.
- Putrescine => Spermidine. S-Adenosylmethioninamine + Putrescine <=> 5'-Methylthioadenosine + Spermidine (R01920, EC 2.5.1.16). Catalysed by spermidine synthase: BurJV3_3802.
- Cadaverine => Aminopropylcadaverine. S-Adenosylmethioninamine + Cadaverine <=> 5'-Methylthioadenosine + Aminopropylcadaverine (R08359, EC 2.5.1.16). Catalysed by spermidine synthase: BurJV3_3802.

Modules complete in this genome
- Glutathione biosynthesis, glutamate => glutathione (M00118)
